GCA_001025215.1 (dienerlab/2026_strain_course): tRNA charging
Organism: an organism or community that the file does not name
21 reactions and 19 genes.

reaction | equation | compartment | EC | gene rule | PMID
rxn06280_c0: L-Tyrosine:tRNA(Tyr) ligase (AMP-forming) | ATP + L-Tyrosine + tRNA(Tyr) ⇌ PPi + H+ + AMP + L-Tyrosyl-tRNA(Tyr) | cytosol | 6.1.1.1 | AP012330_1_1027 | -
rxn06300_c0: L-Alanine:tRNA(Ala) ligase (AMP-forming) | ATP + L-Alanine + tRNA(Ala) ⇌ PPi + H+ + AMP + L-Alanyl-tRNA | cytosol | 6.1.1.7 | AP012330_1_789 | -
rxn06432_c0: L-Arginine:tRNA(Arg) ligase (AMP-forming) | ATP + L-Arginine + tRNA(Arg) ⇌ PPi + H+ + AMP + L-Arginyl-tRNA | cytosol | 6.1.1.19 | AP012330_1_1559 | -
rxn06433_c0: L-Aspartate:tRNAAsn ligase (AMP-forming) | ATP + L-Aspartate + tRNA(Asn) → PPi + H+ + AMP + Asp-tRNA(Asn) | cytosol | 6.1.1.23 | AP012330_1_627 | -
rxn06434_c0: L-Asparagine:tRNA(Asn) ligase (AMP-forming) | ATP + L-Asparagine + tRNA(Asn) ⇌ PPi + H+ + AMP + Asn-tRNA(Asn) | cytosol | 6.1.1.22 | - | -
rxn06435_c0: L-Cysteine:tRNA(Cys) ligase (AMP-forming) | ATP + L-Cysteine + tRNA(Cys) ⇌ PPi + H+ + AMP + L-Cysteinyl-tRNA(Cys) | cytosol | 6.1.1.16 | AP012330_1_214 | -
rxn06437_c0: L-Glutamine:tRNA(Gln) ligase (AMP-forming) | ATP + L-Glutamine + tRNA(Gln) ⇌ PPi + H+ + AMP + Gln-tRNA(Gln) | cytosol | 6.1.1.18 | - | -
rxn06438_c0: Glycine:tRNA(Gly) ligase (AMP-forming) | ATP + Glycine + tRNA(Gly) → PPi + H+ + AMP + Glycyl-tRNA(Gly) | cytosol | 6.1.1.14 | AP012330_1_1302 | -
rxn06439_c0: L-Histidine:tRNA(His) ligase (AMP-forming) | ATP + L-Histidine + tRNA(His) ⇌ PPi + H+ + AMP + L-Histidyl-tRNA(His) | cytosol | 6.1.1.21 | AP012330_1_626 | -
rxn06440_c0: L-Isoleucine:tRNA(Ile) ligase (AMP-forming) | ATP + L-Isoleucine + tRNA(Ile) → PPi + H+ + AMP + L-Isoleucyl-tRNA(Ile) | cytosol | 6.1.1.5 | AP012330_1_1357 or AP012330_1_1588 | -
rxn06441_c0: L-Leucine:tRNA(Leu) ligase (AMP-forming) | ATP + L-Leucine + tRNA(Leu) ⇌ PPi + H+ + AMP + L-Leucyl-tRNA | cytosol | 6.1.1.4 | AP012330_1_893 | -
rxn06443_c0: L-Methionine:tRNAMet ligase (AMP-forming) | ATP + L-Methionine + tRNA(Met) ⇌ PPi + H+ + AMP + L-Methionyl-tRNA | cytosol | 6.1.1.10 | AP012330_1_1685 | -
rxn06444_c0: L-Phenylalanine:tRNA(Ala) ligase (AMP-forming) | ATP + L-Phenylalanine + tRNA(Phe) ⇌ PPi + H+ + AMP + L-Phenylalanyl-tRNA(Phe) | cytosol | 6.1.1.20 | AP012330_1_1040 and AP012330_1_1041 | -
rxn06445_c0: L-Proline:tRNA(Pro) ligase (AMP-forming) | ATP + L-Proline + tRNA(Pro) ⇌ PPi + 2 H+ + AMP + L-Prolyl-tRNA(Pro) | cytosol | 6.1.1.15 | AP012330_1_480 | -
rxn06446_c0: L-Serine:tRNA(Ser) ligase (AMP-forming) | ATP + L-Serine + tRNA(Ser) ⇌ PPi + 2 H+ + AMP + L-Seryl-tRNA(Ser) | cytosol | 6.1.1.11 | AP012330_1_373 | -
rxn06447_c0: L-Threonine:tRNA(Thr) ligase (AMP-forming) | ATP + L-Threonine + tRNA(Thr) ⇌ PPi + 2 H+ + AMP + L-Threonyl-tRNA(Thr) | cytosol | 6.1.1.3 | AP012330_1_973 | -
rxn06448_c0: L-Tryptophan -tRNA(Trp) ligase (AMP-forming) | ATP + L-Tryptophan + tRNA(Trp) → PPi + H+ + AMP + L-Tryptophanyl-tRNA(Trp) | cytosol | 6.1.1.2 | AP012330_1_19 | -
rxn06449_c0: L-Valine:tRNAVal ligase (AMP-forming) | ATP + L-Valine + tRNA(Val) ⇌ PPi + H+ + AMP + L-Valyl-tRNA(Val) | cytosol | 6.1.1.9 | AP012330_1_1357 or AP012330_1_1588 | -
rxn06936_c0: L-Aspartate:tRNA(Asp) ligase (AMP-forming) | ATP + L-Aspartate + tRNA(Asp) ⇌ PPi + H+ + AMP + L-Aspartyl-tRNA(Asp) | cytosol | 6.1.1.23 | AP012330_1_627 | -
rxn06937_c0: L-Glutamate:tRNA(Glu) ligase (AMP-forming) | ATP + L-Glutamate + tRNA-Glu → PPi + H+ + AMP + L-Glutamyl-tRNA-Glu | cytosol | 6.1.1.17 | AP012330_1_178 | -
rxn08857_c0: Lysyl-tRNA synthetase | ATP + L-Lysine + tRNA(Lys) ⇌ PPi + H+ + AMP + L-Lysine-tRNA (Lys) | cytosol | 6.1.1.6 | AP012330_1_389 | -